Pathway: Metabolic pathways - Leclercia sp. W17 (part 3 of 10)
KEGG pathway lee01100
Organism: Leclercia sp. W17 (Prokaryotes > Bacteria > Enterobacteria > Leclercia)
Projected from a reference pathway through KEGG orthologs, so not all of it need apply to this organism.

[Menaquinone biosynthesis, chorismate (+ polyprenyl-PP) => menaquinol (module M00116, complete in this genome)]
3. 2-Succinyl-5-enolpyruvyl-6-hydroxy-3-cyclohexene-1-carboxylate <=> (1R,6R)-6-Hydroxy-2-succinylcyclohexa-2,4-diene-1-carboxylate. 2-Succinyl-5-enolpyruvyl-6-hydroxy-3-cyclohexene-1-carboxylate <=> (1R,6R)-6-Hydroxy-2-succinylcyclohexa-2,4-diene-1-carboxylate + Pyruvate (R08166, EC 4.2.99.20). Catalysed by 2-succinyl-6-hydroxy-2,4-cyclohexadiene-1-carboxylate synthase: DVA44_07060.
4. (1R,6R)-6-Hydroxy-2-succinylcyclohexa-2,4-diene-1-carboxylate <=> 2-Succinylbenzoate. 2-Succinylbenzoate + H2O <=> (1R,6R)-6-Hydroxy-2-succinylcyclohexa-2,4-diene-1-carboxylate (R04031, EC 4.2.1.113). Catalysed by o-succinylbenzoate synthase: DVA44_07070.
5. 2-Succinylbenzoate <=> 2-Succinylbenzoyl-CoA. ATP + 2-Succinylbenzoate + CoA <=> AMP + Diphosphate + 2-Succinylbenzoyl-CoA (R04030, EC 6.2.1.26). Catalysed by o-succinylbenzoate---CoA ligase: DVA44_07075.
6. 2-Succinylbenzoyl-CoA <=> 1,4-Dihydroxy-2-naphthoyl-CoA. 2-Succinylbenzoyl-CoA <=> 1,4-Dihydroxy-2-naphthoyl-CoA + H2O (R07263, EC 4.1.3.36). Catalysed by naphthoate synthase: DVA44_07065.
7. 1,4-Dihydroxy-2-naphthoyl-CoA <=> 1,4-Dihydroxy-2-naphthoate. 1,4-Dihydroxy-2-naphthoyl-CoA + H2O <=> 1,4-Dihydroxy-2-naphthoate + CoA (R07262, EC 3.1.2.28). Catalysed by 1,4-dihydroxy-2-naphthoyl-CoA hydrolase: DVA44_13975.
8. 1,4-Dihydroxy-2-naphthoate + all-trans-Polyprenyl diphosphate <=> Demethylmenaquinol. all-trans-Polyprenyl diphosphate + 1,4-Dihydroxy-2-naphthoate <=> Demethylmenaquinol + Diphosphate + CO2 (R10757, EC 2.5.1.74). Catalysed by 1,4-dihydroxy-2-naphthoate polyprenyltransferase: DVA44_23105.
9. Demethylmenaquinol <=> Menaquinol. Demethylmenaquinol + S-Adenosyl-L-methionine <=> Menaquinol + S-Adenosyl-L-homocysteine (R09736, EC 2.1.1.163). Catalysed by demethylmenaquinone methyltransferase / 2-methoxy-6-polyprenyl-1,4-benzoquinol methylase: DVA44_22610.

[Ubiquinone biosynthesis, prokaryotes, chorismate (+ polyprenyl-PP) => ubiquinol (module M00117, complete in this genome)]
1. Chorismate <=> 4-Hydroxybenzoate. 4-Hydroxybenzoate + Pyruvate <=> Chorismate (R01302, EC 4.1.3.40). Catalysed by chorismate lyase: DVA44_22385.
2. 4-Hydroxybenzoate + all-trans-Polyprenyl diphosphate <=> 4-Hydroxy-3-polyprenylbenzoate. all-trans-Polyprenyl diphosphate + 4-Hydroxybenzoate <=> 4-Hydroxy-3-polyprenylbenzoate + Diphosphate (R05000, EC 2.5.1.39). Catalysed by 4-hydroxybenzoate polyprenyltransferase: DVA44_22380.
3. 4-Hydroxy-3-polyprenylbenzoate <=> 2-Polyprenylphenol. 2-Polyprenylphenol + CO2 <=> 4-Hydroxy-3-polyprenylbenzoate (R04985, EC 4.1.1.98). Catalysed by 4-hydroxy-3-polyprenylbenzoate decarboxylase: DVA44_22570; flavin prenyltransferase: DVA44_04895, DVA44_06845.
4. 2-Polyprenylphenol <=> 2-Polyprenyl-6-hydroxyphenol. 2-Polyprenylphenol + NADPH + H+ + Oxygen <=> 2-Polyprenyl-6-hydroxyphenol + NADP+ + H2O (R08768, EC 1.14.13.240). Catalysed by 2-polyprenylphenol 6-hydroxylase: DVA44_04170.
5. 2-Polyprenyl-6-hydroxyphenol <=> 2-Polyprenyl-6-methoxyphenol. 2-Polyprenyl-6-hydroxyphenol + S-Adenosyl-L-methionine <=> 2-Polyprenyl-6-methoxyphenol + S-Adenosyl-L-homocysteine (R08769, EC 2.1.1.222). Catalysed by 2-polyprenyl-6-hydroxyphenyl methylase / 3-demethylubiquinone-9 3-methyltransferase: DVA44_07155.
6. 2-Polyprenyl-6-methoxyphenol <=> 2-Methoxy-6-all-trans-polyprenyl-1,4-benzoquinol. 2-Polyprenyl-6-methoxyphenol + Oxygen <=> 2-Methoxy-6-all-trans-polyprenyl-1,4-benzoquinol + H2O (R12658, EC 1.14.13.-). Catalysed by 2-octaprenyl-6-methoxyphenol hydroxylase: DVA44_04165.
7. 2-Methoxy-6-all-trans-polyprenyl-1,4-benzoquinol <=> 5-Methoxy-2-methyl-3-(all-trans-polyprenyl)benzene-1,4-diol. S-Adenosyl-L-methionine + 2-Methoxy-6-all-trans-polyprenyl-1,4-benzoquinol <=> S-Adenosyl-L-homocysteine + 5-Methoxy-2-methyl-3-(all-trans-polyprenyl)benzene-1,4-diol (R09737, EC 2.1.1.201). Catalysed by demethylmenaquinone methyltransferase / 2-methoxy-6-polyprenyl-1,4-benzoquinol methylase: DVA44_22610.
8. 5-Methoxy-2-methyl-3-(all-trans-polyprenyl)benzene-1,4-diol <=> 3-Demethylubiquinol. 5-Methoxy-2-methyl-3-(all-trans-polyprenyl)benzene-1,4-diol + Reduced acceptor + Oxygen <=> 3-Demethylubiquinol + Acceptor + H2O (R12067, EC 1.14.99.60). Catalysed by 3-demethoxyubiquinol 3-hydroxylase: DVA44_17440.
9. 3-Demethylubiquinol <=> Ubiquinol. S-Adenosyl-L-methionine + 3-Demethylubiquinol <=> S-Adenosyl-L-homocysteine + Ubiquinol (R12657, EC 2.1.1.64). Catalysed by 2-polyprenyl-6-hydroxyphenyl methylase / 3-demethylubiquinone-9 3-methyltransferase: DVA44_07155.

[C5 isoprenoid biosynthesis, non-mevalonate pathway (module M00096, complete in this genome)]
1. D-Glyceraldehyde 3-phosphate + Pyruvate <=> 1-Deoxy-D-xylulose 5-phosphate. Pyruvate + D-Glyceraldehyde 3-phosphate <=> 1-Deoxy-D-xylulose 5-phosphate + CO2 (R05636, EC 2.2.1.7). Catalysed by 1-deoxy-D-xylulose-5-phosphate synthase: DVA44_18710.
2. 1-Deoxy-D-xylulose 5-phosphate <=> 2-C-Methyl-D-erythritol 4-phosphate. 2-C-Methyl-D-erythritol 4-phosphate + NADP+ <=> 1-Deoxy-D-xylulose 5-phosphate + NADPH + H+ (R05688, EC 1.1.1.267). Catalysed by 1-deoxy-D-xylulose-5-phosphate reductoisomerase: DVA44_19770.
3. 2-C-Methyl-D-erythritol 4-phosphate <=> 4-(Cytidine 5'-diphospho)-2-C-methyl-D-erythritol. 2-C-Methyl-D-erythritol 4-phosphate + CTP <=> 4-(Cytidine 5'-diphospho)-2-C-methyl-D-erythritol + Diphosphate (R05633, EC 2.7.7.60). Catalysed by 2-C-methyl-D-erythritol 4-phosphate cytidylyltransferase: DVA44_04840.
4. 4-(Cytidine 5'-diphospho)-2-C-methyl-D-erythritol <=> 2-Phospho-4-(cytidine 5'-diphospho)-2-C-methyl-D-erythritol. 4-(Cytidine 5'-diphospho)-2-C-methyl-D-erythritol + ATP <=> 2-Phospho-4-(cytidine 5'-diphospho)-2-C-methyl-D-erythritol + ADP (R05634, EC 2.7.1.148). Catalysed by 4-diphosphocytidyl-2-C-methyl-D-erythritol kinase: DVA44_09795.
5. 2-Phospho-4-(cytidine 5'-diphospho)-2-C-methyl-D-erythritol <=> 2-C-Methyl-D-erythritol 2,4-cyclodiphosphate. 2-Phospho-4-(cytidine 5'-diphospho)-2-C-methyl-D-erythritol <=> 2-C-Methyl-D-erythritol 2,4-cyclodiphosphate + CMP (R05637, EC 4.6.1.12). Catalysed by 2-C-methyl-D-erythritol 2,4-cyclodiphosphate synthase: DVA44_04845.
6. 2-C-Methyl-D-erythritol 2,4-cyclodiphosphate <=> 1-Hydroxy-2-methyl-2-butenyl 4-diphosphate. 2-C-Methyl-D-erythritol 2,4-cyclodiphosphate + 2 Reduced ferredoxin <=> 1-Hydroxy-2-methyl-2-butenyl 4-diphosphate + H2O + 2 Oxidized ferredoxin (R08689, EC 1.17.7.1). Catalysed by (E)-4-hydroxy-3-methylbut-2-enyl-diphosphate synthase: DVA44_06115. Alternatively: 1-Hydroxy-2-methyl-2-butenyl 4-diphosphate + H2O + Oxidized flavodoxin <=> 2-C-Methyl-D-erythritol 2,4-cyclodiphosphate + Reduced flavodoxin (R10859, EC 1.17.7.3). Catalysed by (E)-4-hydroxy-3-methylbut-2-enyl-diphosphate synthase: DVA44_06115.
7. 1-Hydroxy-2-methyl-2-butenyl 4-diphosphate <=> Isopentenyl diphosphate. 1-Hydroxy-2-methyl-2-butenyl 4-diphosphate + 2 Reduced ferredoxin + 2 H+ <=> Isopentenyl diphosphate + 2 Oxidized ferredoxin + H2O (R05884, EC 1.17.7.4). Catalysed by 4-hydroxy-3-methylbut-2-en-1-yl diphosphate reductase: DVA44_20415.
8. Isopentenyl diphosphate <=> Dimethylallyl diphosphate (R01123, EC 5.3.3.2). Catalysed by isopentenyl-diphosphate Delta-isomerase: DVA44_04270, DVA44_16455.

[Phenylacetate degradation, phenylaxetate => acetyl-CoA/succinyl-CoA (module M00878, complete in this genome)]
1. Phenylacetic acid <=> Phenylacetyl-CoA. ATP + Phenylacetic acid + CoA <=> AMP + Diphosphate + Phenylacetyl-CoA (R02539, EC 6.2.1.30). Catalysed by phenylacetate-CoA ligase: paaF (DVA44_10915).
2. Phenylacetyl-CoA <=> 2-(1,2-Epoxy-1,2-dihydrophenyl)acetyl-CoA. Phenylacetyl-CoA + Oxygen + NADPH + H+ <=> 2-(1,2-Epoxy-1,2-dihydrophenyl)acetyl-CoA + H2O + NADP+ (R09838, EC 1.14.13.149). Catalysed by ring-1,2-phenylacetyl-CoA epoxidase subunit PaaA: DVA44_10865; ring-1,2-phenylacetyl-CoA epoxidase subunit PaaB: DVA44_10870; ring-1,2-phenylacetyl-CoA epoxidase subunit PaaC: paaI (DVA44_10875); ring-1,2-phenylacetyl-CoA epoxidase subunit PaaD: paaJ (DVA44_10880); ring-1,2-phenylacetyl-CoA epoxidase subunit PaaE: paaK (DVA44_10885).
3. 2-(1,2-Epoxy-1,2-dihydrophenyl)acetyl-CoA <=> 2-Oxepin-2(3H)-ylideneacetyl-CoA (R09837, EC 5.3.3.18). Catalysed by 2-(1,2-epoxy-1,2-dihydrophenyl)acetyl-CoA isomerase: paaB (DVA44_10895).
4. 2-Oxepin-2(3H)-ylideneacetyl-CoA <=> 3-Oxo-5,6-dehydrosuberyl-CoA semialdehyde. 2-Oxepin-2(3H)-ylideneacetyl-CoA + H2O <=> 3-Oxo-5,6-dehydrosuberyl-CoA semialdehyde (R09836, EC 3.3.2.12). Catalysed by oxepin-CoA hydrolase / 3-oxo-5,6-dehydrosuberyl-CoA semialdehyde dehydrogenase: paaN (DVA44_10860).
5. 3-Oxo-5,6-dehydrosuberyl-CoA semialdehyde <=> 3-Oxo-5,6-dehydrosuberyl-CoA. 3-Oxo-5,6-dehydrosuberyl-CoA semialdehyde + NADP+ + H2O <=> 3-Oxo-5,6-dehydrosuberyl-CoA + NADPH + H+ (R09820, EC 1.2.1.91). Catalysed by oxepin-CoA hydrolase / 3-oxo-5,6-dehydrosuberyl-CoA semialdehyde dehydrogenase: paaN.
6. 3-Oxo-5,6-dehydrosuberyl-CoA <=> 5-Carboxy-2-pentenoyl-CoA. 3-Oxo-5,6-dehydrosuberyl-CoA + CoA <=> 5-Carboxy-2-pentenoyl-CoA + Acetyl-CoA (R09839, EC 2.3.1.223). Catalysed by 3-oxo-5,6-didehydrosuberyl-CoA/3-oxoadipyl-CoA thiolase: pcaF (DVA44_10910); 2-(1,2-epoxy-1,2-dihydrophenyl)acetyl-CoA isomerase: paaB.
7. 5-Carboxy-2-pentenoyl-CoA <=> (3S)-3-Hydroxyadipyl-CoA. 5-Carboxy-2-pentenoyl-CoA + H2O <=> (3S)-3-Hydroxyadipyl-CoA (R06942, EC 4.2.1.17). Catalysed by enoyl-CoA hydratase: DVA44_10890; 3-hydroxyacyl-CoA dehydrogenase / enoyl-CoA hydratase / 3-hydroxybutyryl-CoA epimerase: fadJ; 3-hydroxyacyl-CoA dehydrogenase / enoyl-CoA hydratase / 3-hydroxybutyryl-CoA epimerase / enoyl-CoA isomerase: fadB.
8. (3S)-3-Hydroxyadipyl-CoA <=> 3-Oxoadipyl-CoA. (3S)-3-Hydroxyadipyl-CoA + NAD+ <=> 3-Oxoadipyl-CoA + NADH + H+ (R06941, EC 1.1.1.157, 1.1.1.35). Catalysed by 3-hydroxybutyryl-CoA dehydrogenase: paaC (DVA44_10900); 3-hydroxyacyl-CoA dehydrogenase / enoyl-CoA hydratase / 3-hydroxybutyryl-CoA epimerase: fadJ; 3-hydroxyacyl-CoA dehydrogenase / enoyl-CoA hydratase / 3-hydroxybutyryl-CoA epimerase / enoyl-CoA isomerase: fadB.
9. 3-Oxoadipyl-CoA <=> Succinyl-CoA. Succinyl-CoA + Acetyl-CoA <=> CoA + 3-Oxoadipyl-CoA (R00829, EC 2.3.1.16, 2.3.1.174). Catalysed by acetyl-CoA acyltransferase: fadI, fadA; 3-oxo-5,6-didehydrosuberyl-CoA/3-oxoadipyl-CoA thiolase: pcaF.

[Thiamine biosynthesis, prokaryotes, AIR (+ DXP/tyrosine) => TMP/TPP (module M00127, complete in this genome)]
1. Sulfur-carrier protein <=> Adenylyl-[sulfur-carrier protein]. Sulfur-carrier protein + ATP <=> Adenylyl-[sulfur-carrier protein] + Diphosphate (R07459, EC 2.7.7.73). Catalysed by sulfur carrier protein ThiS adenylyltransferase: thiF (DVA44_01005).
2. Adenylyl-[sulfur-carrier protein] <=> Thiocarboxy-[sulfur-carrier protein]. [Enzyme]-S-sulfanylcysteine + Adenylyl-[sulfur-carrier protein] + Reduced acceptor <=> AMP + Thiocarboxy-[sulfur-carrier protein] + [Enzyme]-cysteine + Acceptor (R07461, EC 2.8.1.4). Catalysed by tRNA uracil 4-sulfurtransferase: DVA44_18695.
3. New starting compound: L-Tyrosine <=> Iminoglycine. L-Tyrosine + S-Adenosyl-L-methionine + Reduced acceptor <=> Iminoglycine + 4-Cresol + 5'-Deoxyadenosine + L-Methionine + Acceptor (R10246, EC 4.1.99.19). Catalysed by 2-iminoacetate synthase: DVA44_00990.
4. 1-Deoxy-D-xylulose 5-phosphate + Iminoglycine + Thiocarboxy-[sulfur-carrier protein] <=> 2-[(2R,5Z)-2-Carboxy-4-methylthiazol-5(2H)-ylidene]ethyl phosphate. 1-Deoxy-D-xylulose 5-phosphate + Iminoglycine + Thiocarboxy-[sulfur-carrier protein] <=> 2-[(2R,5Z)-2-Carboxy-4-methylthiazol-5(2H)-ylidene]ethyl phosphate + Sulfur-carrier protein + 2 H2O (R10247, EC 2.8.1.10). Catalysed by thiazole synthase: DVA44_00995.
5. 2-[(2R,5Z)-2-Carboxy-4-methylthiazol-5(2H)-ylidene]ethyl phosphate <=> 2-(2-Carboxy-4-methylthiazol-5-yl)ethyl phosphate. Reaction R09977. No gene is listed for this step.
6. New starting compound: Aminoimidazole ribotide <=> 4-Amino-2-methyl-5-(phosphooxymethyl)pyrimidine. Aminoimidazole ribotide + S-Adenosyl-L-methionine <=> 4-Amino-2-methyl-5-(phosphooxymethyl)pyrimidine + 5'-Deoxyadenosine + L-Methionine + Formate + CO (R03472, EC 4.1.99.17). Catalysed by phosphomethylpyrimidine synthase: DVA44_01015.
7. 4-Amino-2-methyl-5-(phosphooxymethyl)pyrimidine <=> 4-Amino-5-hydroxymethyl-2-methylpyrimidine diphosphate. ATP + 4-Amino-2-methyl-5-(phosphooxymethyl)pyrimidine <=> ADP + 4-Amino-5-hydroxymethyl-2-methylpyrimidine diphosphate (R04509, EC 2.7.4.7). Catalysed by hydroxymethylpyrimidine/phosphomethylpyrimidine kinase: thiD (DVA44_07675).
8. 4-Amino-5-hydroxymethyl-2-methylpyrimidine diphosphate + 2-(2-Carboxy-4-methylthiazol-5-yl)ethyl phosphate <=> Thiamin monophosphate. 4-Amino-5-hydroxymethyl-2-methylpyrimidine diphosphate + 2-(2-Carboxy-4-methylthiazol-5-yl)ethyl phosphate <=> Thiamin monophosphate + Diphosphate + CO2 (R10712, EC 2.5.1.3). Catalysed by thiamine-phosphate pyrophosphorylase: DVA44_01010.
9. Thiamin monophosphate <=> Thiamin diphosphate. ATP + Thiamin monophosphate <=> ADP + Thiamin diphosphate (R00617, EC 2.7.4.16). Catalysed by thiamine-monophosphate kinase: DVA44_18720.

[Deoxyribonucleotide biosynthesis, ADP/GDP/CDP/UDP => dATP/dGTP/dCTP/dUTP (module M00053, complete in this genome)]
1. ADP <=> dADP. dADP + Thioredoxin disulfide + H2O <=> Thioredoxin + ADP (R02017, EC 1.17.4.1). Catalysed by ribonucleoside-diphosphate reductase alpha chain: nrdE (DVA44_05160), DVA44_07150; ribonucleoside-diphosphate reductase beta chain: nrdF (DVA44_05155), DVA44_07145.
2. dADP <=> dATP. ATP + dADP <=> ADP + dATP (R01137, EC 2.7.4.6). Catalysed by nucleoside-diphosphate kinase: DVA44_06100.
3. New starting compound: GDP <=> dGDP. dGDP + Thioredoxin disulfide + H2O <=> GDP + Thioredoxin (R02019, EC 1.17.4.1). Catalysed by ribonucleoside-diphosphate reductase alpha chain: nrdE, DVA44_07150; ribonucleoside-diphosphate reductase beta chain: nrdF, DVA44_07145.
4. dGDP <=> dGTP. ATP + dGDP <=> ADP + dGTP (R01857, EC 2.7.4.6). Catalysed by nucleoside-diphosphate kinase: DVA44_06100.
5. New starting compound: CDP <=> dCDP. dCDP + Thioredoxin disulfide + H2O <=> Thioredoxin + CDP (R02024, EC 1.17.4.1). Catalysed by ribonucleoside-diphosphate reductase alpha chain: nrdE, DVA44_07150; ribonucleoside-diphosphate reductase beta chain: nrdF, DVA44_07145.
6. dCDP <=> dCTP. ATP + dCDP <=> ADP + dCTP (R02326, EC 2.7.4.6). Catalysed by nucleoside-diphosphate kinase: DVA44_06100.
7. New starting compound: UDP <=> dUDP. dUDP + Thioredoxin disulfide + H2O <=> Thioredoxin + UDP (R02018, EC 1.17.4.1). Catalysed by ribonucleoside-diphosphate reductase alpha chain: nrdE, DVA44_07150; ribonucleoside-diphosphate reductase beta chain: nrdF, DVA44_07145.
8. dUDP <=> dUTP. ATP + dUDP <=> ADP + dUTP (R02331, EC 2.7.4.6). Catalysed by nucleoside-diphosphate kinase: DVA44_06100.

[Gluconeogenesis, oxaloacetate => fructose-6P (module M00003, complete in this genome)]
1. Oxaloacetate <=> Phosphoenolpyruvate. ATP + Oxaloacetate <=> ADP + Phosphoenolpyruvate + CO2 (R00341, EC 4.1.1.49). Catalysed by phosphoenolpyruvate carboxykinase (ATP): pckA (DVA44_01700).
2. Phosphoenolpyruvate <=> 2-Phospho-D-glycerate. Reaction R00658 (DVA44_04745), as in step 9 of module M00001.
3. 2-Phospho-D-glycerate <=> 3-Phospho-D-glycerate. Reaction R01518 (DVA44_17085, DVA44_00570, DVA44_20565), as in step 8 of module M00001.
4. 3-Phospho-D-glycerate <=> 3-Phospho-D-glyceroyl phosphate. Reaction R01512 (DVA44_04085), as in step 7 of module M00001.
5. 3-Phospho-D-glyceroyl phosphate <=> D-Glyceraldehyde 3-phosphate. Reaction R01061 (gap, DVA44_14355), as in step 6 of module M00001.
6. D-Glyceraldehyde 3-phosphate <=> Glycerone phosphate. Reaction R01015 (DVA44_23155), as in step 5 of module M00001.
7. Glycerone phosphate + D-Glyceraldehyde 3-phosphate <=> D-Fructose 1,6-bisphosphate. Reaction R01068 (DVA44_04090, DVA44_22170, DVA44_07680), as in step 4 of module M00001.
8. D-Fructose 1,6-bisphosphate <=> D-Fructose 6-phosphate. D-Fructose 1,6-bisphosphate + H2O <=> D-Fructose 6-phosphate + Orthophosphate (R00762, EC 3.1.3.11). Catalysed by fructose-1,6-bisphosphatase II: glpX (DVA44_23135); fructose-1,6-bisphosphatase I: DVA44_21450.

[Siroheme biosynthesis, glutamyl-tRNA => siroheme (module M00846, complete in this genome)]
1. L-Glutamyl-tRNA(Glu) <=> (S)-4-Amino-5-oxopentanoate. Reaction R04109 (DVA44_09805), as in step 2 of module M00121.
2. (S)-4-Amino-5-oxopentanoate <=> 5-Aminolevulinate. Reaction R02272 (hemL), as in step 3 of module M00121.
3. 5-Aminolevulinate <=> Porphobilinogen. Reaction R00036 (DVA44_18955), as in step 4 of module M00121.
4. Porphobilinogen <=> Hydroxymethylbilane. Reaction R00084 (DVA44_22750), as in step 5 of module M00121.
5. Hydroxymethylbilane <=> Uroporphyrinogen III. Reaction R03165 (DVA44_22755), as in step 6 of module M00121.
6. Uroporphyrinogen III <=> Precorrin 2. 2 S-Adenosyl-L-methionine + Uroporphyrinogen III <=> 2 S-Adenosyl-L-homocysteine + Precorrin 2 (R03194, EC 2.1.1.107). Catalysed by uroporphyrin-III C-methyltransferase / precorrin-2 dehydrogenase / sirohydrochlorin ferrochelatase: cobA (DVA44_01810), cobA (DVA44_04810); uroporphyrin-III C-methyltransferase: DVA44_22760.
7. Precorrin 2 <=> Sirohydrochlorin. Precorrin 2 + NAD+ <=> Sirohydrochlorin + NADH + H+ (R03947, EC 1.3.1.76). Catalysed by uroporphyrin-III C-methyltransferase / precorrin-2 dehydrogenase / sirohydrochlorin ferrochelatase: cobA.
8. Sirohydrochlorin <=> Siroheme. Siroheme + 2 H+ <=> Fe2+ + Sirohydrochlorin (R02864, EC 4.99.1.4). Catalysed by uroporphyrin-III C-methyltransferase / precorrin-2 dehydrogenase / sirohydrochlorin ferrochelatase: cobA.

[Ubiquinone biosynthesis, O2-independent, prokaryotes, chorismate (+ polyprenyl-PP) => ubiquinol (module M00989, complete in this genome)]
1. Chorismate <=> 4-Hydroxybenzoate. Reaction R01302 (DVA44_22385), as in step 1 of module M00117.
2. 4-Hydroxybenzoate + all-trans-Polyprenyl diphosphate <=> 4-Hydroxy-3-polyprenylbenzoate. Reaction R05000 (DVA44_22380), as in step 2 of module M00117.
3. 4-Hydroxy-3-polyprenylbenzoate <=> 2-Polyprenylphenol. Reaction R04985 (DVA44_22570, DVA44_04895, DVA44_06845), as in step 3 of module M00117.
4. 2-Polyprenylphenol <=> 2-Polyprenyl-6-hydroxyphenol. 2-Polyprenylphenol + Prephenate + Acceptor <=> 2-Polyprenyl-6-hydroxyphenol + Phenylpyruvate + CO2 + Reduced acceptor (R13439, EC 1.97.1.15). Catalysed by 2-(all-trans-polyprenyl)phenol 6-hydroxylase (prephenate) UbiU: DVA44_02885; 2-(all-trans-polyprenyl)phenol 6-hydroxylase (prephenate) UbiV: DVA44_02880.
5. 2-Polyprenyl-6-hydroxyphenol <=> 2-Polyprenyl-6-methoxyphenol. Reaction R08769 (DVA44_07155), as in step 5 of module M00117.
6. 2-Polyprenyl-6-methoxyphenol <=> 2-Methoxy-6-all-trans-polyprenyl-1,4-benzoquinol. 2-Polyprenyl-6-methoxyphenol + Prephenate + Acceptor <=> 2-Methoxy-6-all-trans-polyprenyl-1,4-benzoquinol + Phenylpyruvate + CO2 + Reduced acceptor (R13440, EC 1.97.1.15). Catalysed by 2-(all-trans-polyprenyl)phenol 6-hydroxylase (prephenate) UbiU: DVA44_02885; 2-(all-trans-polyprenyl)phenol 6-hydroxylase (prephenate) UbiV: DVA44_02880.
7. 2-Methoxy-6-all-trans-polyprenyl-1,4-benzoquinol <=> 5-Methoxy-2-methyl-3-(all-trans-polyprenyl)benzene-1,4-diol. Reaction R09737 (DVA44_22610), as in step 7 of module M00117.
8. 5-Methoxy-2-methyl-3-(all-trans-polyprenyl)benzene-1,4-diol <=> 3-Demethylubiquinol. 5-Methoxy-2-methyl-3-(all-trans-polyprenyl)benzene-1,4-diol + Prephenate + Acceptor <=> 3-Demethylubiquinol + Phenylpyruvate + CO2 + Reduced acceptor (R13441, EC 1.97.1.15). Catalysed by 2-(all-trans-polyprenyl)phenol 6-hydroxylase (prephenate) UbiU: DVA44_02885; 2-(all-trans-polyprenyl)phenol 6-hydroxylase (prephenate) UbiV: DVA44_02880.
9. 3-Demethylubiquinol <=> Ubiquinol. Reaction R12657 (DVA44_07155), as in step 9 of module M00117.

[PreQ1 biosynthesis, GTP => 7-Aminomethyl-7-deazaguanine (module M00988, complete in this genome)]
1. GTP <=> Formamidopyrimidine nucleoside triphosphate. Reaction R00428 (DVA44_07455), as in step 1 of module M00126.
2. Formamidopyrimidine nucleoside triphosphate <=> 2,5-Diaminopyrimidine nucleoside triphosphate. Reaction R05046 (DVA44_07455), as in step 2 of module M00126.
3. 2,5-Diaminopyrimidine nucleoside triphosphate <=> 2,5-Diamino-6-(5'-triphosphoryl-3',4'-trihydroxy-2'-oxopentyl)-amino-4-oxopyrimidine. Reaction R05048 (DVA44_07455), as in step 3 of module M00126.
4. 2,5-Diamino-6-(5'-triphosphoryl-3',4'-trihydroxy-2'-oxopentyl)-amino-4-oxopyrimidine <=> 7,8-Dihydroneopterin 3'-triphosphate. Reaction R04639 (DVA44_07455), as in step 4 of module M00126.
5. 7,8-Dihydroneopterin 3'-triphosphate <=> 6-Carboxy-5,6,7,8-tetrahydropterin. 7,8-Dihydroneopterin 3'-triphosphate + H2O <=> 6-Carboxy-5,6,7,8-tetrahydropterin + Acetaldehyde + Triphosphate (R09959, EC 4.1.2.50). Catalysed by 6-pyruvoyltetrahydropterin/6-carboxytetrahydropterin synthase: queD (DVA44_04775).
6. 6-Carboxy-5,6,7,8-tetrahydropterin <=> 7-Carboxy-7-carbaguanine. 6-Carboxy-5,6,7,8-tetrahydropterin <=> 7-Carboxy-7-carbaguanine + Ammonia (R10002, EC 4.3.99.3). Catalysed by 7-carboxy-7-deazaguanine synthase: DVA44_04755.
7. 7-Carboxy-7-carbaguanine <=> 7-Cyano-7-carbaguanine. 2 ATP + Ammonia + 7-Carboxy-7-carbaguanine <=> 2 AMP + 2 Diphosphate + 7-Cyano-7-carbaguanine (R09978, EC 6.3.4.20). Catalysed by 7-cyano-7-deazaguanine synthase: DVA44_18585.
8. 7-Cyano-7-carbaguanine <=> 7-Aminomethyl-7-carbaguanine. 7-Aminomethyl-7-carbaguanine + 2 NADP+ <=> 7-Cyano-7-carbaguanine + 2 NADPH + 2 H+ (R07605, EC 1.7.1.13). Catalysed by 7-cyano-7-deazaguanine reductase: DVA44_04675.

[Shikimate pathway, phosphoenolpyruvate + erythrose-4P => chorismate (module M00022, complete in this genome)]
1. Phosphoenolpyruvate + D-Erythrose 4-phosphate <=> 2-Dehydro-3-deoxy-D-arabino-heptonate 7-phosphate. Phosphoenolpyruvate + D-Erythrose 4-phosphate + H2O <=> 2-Dehydro-3-deoxy-D-arabino-heptonate 7-phosphate + Orthophosphate (R01826, EC 2.5.1.54). Catalysed by 3-deoxy-7-phosphoheptulonate synthase: DVA44_05665, DVA44_14020, DVA44_17090.
2. 2-Dehydro-3-deoxy-D-arabino-heptonate 7-phosphate <=> 3-Dehydroquinate. 2-Dehydro-3-deoxy-D-arabino-heptonate 7-phosphate <=> 3-Dehydroquinate + Orthophosphate (R03083, EC 4.2.3.4). Catalysed by 3-dehydroquinate synthase: DVA44_01775.
3. 3-Dehydroquinate <=> 3-Dehydroshikimate. 3-Dehydroquinate <=> 3-Dehydroshikimate + H2O (R03084, EC 4.2.1.10). Catalysed by 3-dehydroquinate dehydratase II: aroQ (DVA44_02390).
4. 3-Dehydroshikimate <=> Shikimate. Shikimate + NADP+ <=> 3-Dehydroshikimate + NADPH + H+ (R02413, EC 1.1.1.25). Catalysed by shikimate dehydrogenase: DVA44_02230.
5. Shikimate <=> Shikimate 3-phosphate. ATP + Shikimate <=> ADP + Shikimate 3-phosphate (R02412, EC 2.7.1.71). Catalysed by shikimate kinase: DVA44_01770, DVA44_18870.
6. Shikimate 3-phosphate <=> 5-O-(1-Carboxyvinyl)-3-phosphoshikimate. Phosphoenolpyruvate + Shikimate 3-phosphate <=> Orthophosphate + 5-O-(1-Carboxyvinyl)-3-phosphoshikimate (R03460, EC 2.5.1.19). Catalysed by 3-phosphoshikimate 1-carboxyvinyltransferase: aroA (DVA44_16030).
7. 5-O-(1-Carboxyvinyl)-3-phosphoshikimate <=> Chorismate. 5-O-(1-Carboxyvinyl)-3-phosphoshikimate <=> Chorismate + Orthophosphate (R01714, EC 4.2.3.5). Catalysed by chorismate synthase: DVA44_06750.

[NAD biosynthesis, aspartate => quinolinate => NAD (module M00115, complete in this genome)]
1. L-Aspartate <=> Iminoaspartate. L-Aspartate + Oxygen <=> Iminoaspartate + Hydrogen peroxide (R00481, EC 1.4.3.16). Catalysed by L-aspartate oxidase: DVA44_05800. Alternatively: L-Aspartate + NAD+ <=> Iminoaspartate + NADH + H+ (R07410, EC 1.4.1.21). Catalysed by aspartate dehydrogenase: DVA44_04050. Alternatively: L-Aspartate + NADP+ <=> Iminoaspartate + NADPH + H+ (R07407, EC 1.4.1.21). Catalysed by aspartate dehydrogenase: DVA44_04050.
2. Iminoaspartate <=> Quinolinate. Quinolinate + 2 H2O + Orthophosphate <=> Iminoaspartate + Glycerone phosphate (R04292, EC 2.5.1.72). Catalysed by quinolinate synthase: DVA44_17110.
3. Quinolinate <=> Nicotinate D-ribonucleotide. Nicotinate D-ribonucleotide + Diphosphate + CO2 <=> Quinolinate + 5-Phospho-alpha-D-ribose 1-diphosphate (R03348, EC 2.4.2.19). Catalysed by nicotinate-nucleotide pyrophosphorylase (carboxylating): DVA44_20070.
4. Nicotinate D-ribonucleotide <=> Deamino-NAD+. ATP + Nicotinate D-ribonucleotide <=> Diphosphate + Deamino-NAD+ (R03005, EC 2.7.7.1, 2.7.7.18). Catalysed by nicotinate-nucleotide adenylyltransferase: DVA44_17515; HTH-type transcriptional regulator, transcriptional repressor of NAD biosynthesis genes: DVA44_20595.
5. Deamino-NAD+ <=> NAD+. ATP + Deamino-NAD+ + Ammonia <=> AMP + Diphosphate + NAD+ (R00189, EC 6.3.1.5). Catalysed by NAD+ synthase: DVA44_14205.

[Pyridoxal phosphate biosynthesis, erythrose-4P => pyridoxal-P (module M00124, complete in this genome)]
1. D-Erythrose 4-phosphate <=> 4-Phospho-D-erythronate. D-Erythrose 4-phosphate + NAD+ + H2O <=> 4-Phospho-D-erythronate + NADH + H+ (R01825, EC 1.2.1.72). Catalysed by D-erythrose 4-phosphate dehydrogenase: DVA44_04080.
2. 4-Phospho-D-erythronate <=> 2-Oxo-3-hydroxy-4-phosphobutanoate. 4-Phospho-D-erythronate + NAD+ <=> 2-Oxo-3-hydroxy-4-phosphobutanoate + NADH + H+ (R04210, EC 1.1.1.290). Catalysed by erythronate-4-phosphate dehydrogenase: DVA44_06800.
3. 2-Oxo-3-hydroxy-4-phosphobutanoate <=> O-Phospho-4-hydroxy-L-threonine. O-Phospho-4-hydroxy-L-threonine + 2-Oxoglutarate <=> 2-Oxo-3-hydroxy-4-phosphobutanoate + L-Glutamate (R05085, EC 2.6.1.52). Catalysed by phosphoserine aminotransferase: DVA44_16035.
4. O-Phospho-4-hydroxy-L-threonine <=> 2-Amino-3-oxo-4-phosphonooxybutyrate. O-Phospho-4-hydroxy-L-threonine + NAD+ <=> 2-Amino-3-oxo-4-phosphonooxybutyrate + NADH + H+ (R05681, EC 1.1.1.262). Catalysed by 4-hydroxythreonine-4-phosphate dehydrogenase: pdxA (DVA44_20335).
5. 2-Amino-3-oxo-4-phosphonooxybutyrate <=> 3-Amino-2-oxopropyl phosphate. 2-Amino-3-oxo-4-phosphonooxybutyrate <=> 3-Amino-2-oxopropyl phosphate + CO2 (R07406, EC 1.1.1.262). Catalysed by 4-hydroxythreonine-4-phosphate dehydrogenase: pdxA.
6. 3-Amino-2-oxopropyl phosphate <=> Pyridoxine phosphate. 3-Amino-2-oxopropyl phosphate + 1-Deoxy-D-xylulose 5-phosphate <=> Pyridoxine phosphate + Orthophosphate + 2 H2O (R05838, EC 2.6.99.2). Catalysed by pyridoxine 5-phosphate synthase: DVA44_05860.
7. Pyridoxine phosphate <=> Pyridoxal phosphate. Pyridoxine phosphate + Oxygen <=> Hydrogen peroxide + Pyridoxal phosphate (R00278, EC 1.4.3.5). Catalysed by pyridoxamine 5'-phosphate oxidase: pdxH (DVA44_13600).

[Lysine degradation, bacteria, L-lysine => succinate (module M00956, complete in this genome)]
1. L-Lysine <=> Cadaverine. L-Lysine <=> Cadaverine + CO2 (R00462, EC 4.1.1.18). Catalysed by lysine decarboxylase: DVA44_19705.
2. Cadaverine <=> 5-Aminopentanal. Cadaverine + 2-Oxoglutarate <=> 5-Aminopentanal + L-Glutamate (R12214, EC 2.6.1.82). Catalysed by putrescine aminotransferase: ygjG (DVA44_03140).
3. 5-Aminopentanal <=> 5-Aminopentanoate. 5-Aminopentanal + NAD+ + H2O <=> 5-Aminopentanoate + NADH + H+ (R12215, EC 1.2.1.19). Catalysed by aminobutyraldehyde dehydrogenase: patD (DVA44_11590), patD (DVA44_21215).
4. 5-Aminopentanoate <=> 5-Oxopentanoate. 5-Aminopentanoate + 2-Oxoglutarate <=> 5-Oxopentanoate + L-Glutamate (R02274, EC 2.6.1.48). Catalysed by 4-aminobutyrate aminotransferase / (S)-3-amino-2-methylpropionate transaminase / 5-aminovalerate transaminase: DVA44_21240.
5. 5-Oxopentanoate <=> Glutarate. 5-Oxopentanoate + NAD+ + H2O <=> Glutarate + NADH + H+ (R02401, EC 1.2.1.20). Catalysed by succinate-semialdehyde dehydrogenase / glutarate-semialdehyde dehydrogenase: DVA44_02475, DVA44_20965, DVA44_21235.
6. Glutarate + 2-Oxoglutarate <=> (S)-2-Hydroxyglutarate + Succinate. Glutarate + 2-Oxoglutarate + Oxygen <=> (S)-2-Hydroxyglutarate + Succinate + CO2 (R12216, EC 1.14.11.64). Catalysed by glutarate dioxygenase: DVA44_21225.
7. (S)-2-Hydroxyglutarate <=> 2-Oxoglutarate. (S)-2-Hydroxyglutarate + Quinone <=> 2-Oxoglutarate + Hydroquinone (R12217, EC 1.1.5.13). Catalysed by (S)-2-hydroxyglutarate dehydrogenase: DVA44_21230.

[UDP-MurNAc biosynthesis, Fru-6P => UDP-MurNAc (module M00995, complete in this genome)]
1. D-Fructose 6-phosphate <=> D-Glucosamine 6-phosphate. L-Glutamine + D-Fructose 6-phosphate <=> L-Glutamate + D-Glucosamine 6-phosphate (R00768, EC 2.6.1.16). Catalysed by glutamine---fructose-6-phosphate transaminase (isomerizing): glmS (DVA44_23670).
2. D-Glucosamine 6-phosphate <=> alpha-D-Glucosamine 1-phosphate. alpha-D-Glucosamine 1-phosphate <=> D-Glucosamine 6-phosphate (R02060, EC 5.4.2.10). Catalysed by phosphoglucosamine mutase: DVA44_02795.
3. alpha-D-Glucosamine 1-phosphate <=> N-Acetyl-alpha-D-glucosamine 1-phosphate. Acetyl-CoA + alpha-D-Glucosamine 1-phosphate <=> CoA + N-Acetyl-alpha-D-glucosamine 1-phosphate (R05332, EC 2.3.1.157). Catalysed by bifunctional UDP-N-acetylglucosamine pyrophosphorylase / glucosamine-1-phosphate N-acetyltransferase: DVA44_23665.
4. N-Acetyl-alpha-D-glucosamine 1-phosphate <=> UDP-N-acetyl-alpha-D-glucosamine. UTP + N-Acetyl-alpha-D-glucosamine 1-phosphate <=> Diphosphate + UDP-N-acetyl-alpha-D-glucosamine (R00416, EC 2.7.7.23). Catalysed by bifunctional UDP-N-acetylglucosamine pyrophosphorylase / glucosamine-1-phosphate N-acetyltransferase: DVA44_23665.
